One subsystem of SRR9275428.asm1 (Gibbons-Lab/2021_microbiome_course_data), a genome-scale metabolic model of an organism or community that the file does not name: 10 reactions and 1 gene.
The model file names no subsystems; reactions are grouped by the subsystem or pathway that their identifiers have in BiGG, VMH, KEGG or MetaCyc, so a group may be only a fragment of its pathway.

1. Betaine-aldehyde dehydrogenase, EC 1.2.1.8
   Betaine aldehyde + H2O + Nicotinamide adenine dinucleotide phosphate -> Glycine betaine + 2 H+ + Nicotinamide adenine dinucleotide phosphate - reduced  (cytosol)

2. Creatinase
   Creatine cytosol + H2O -> Sarcosine + Urea  (cytosol)

3. Carnitine 3 dehydrogenase
   L-Carnitine + Nicotinamide adenine dinucleotide -> 3 dehydrocarnitine + H+ + Nicotinamide adenine dinucleotide - reduced  (cytosol)

4. 3 oxoacid CoA transferase  Succinyl CoA dehydrocarnitine
   3 dehydrocarnitine + Succinyl-CoA -> 3 dehydrocarnitine coenzyme A + Succinate  (cytosol)

5. Glycine betaine CoA C acetyltransferase
   Coenzyme A + 3 dehydrocarnitine coenzyme A <-> Acetyl-CoA + Glycine betaine coenzyme A  (cytosol)

6. Glycine betaine CoA thioesterase
   Glycine betaine coenzyme A + H2O -> Coenzyme A + Glycine betaine + H+  (cytosol)

7. Creatinine iminohydrolase
   Creatinine + H2O + H+ -> N Methylhydantoin + Ammonium  (cytosol)
   Genes: k141_26_43

8. N methylhydantoinase  ATP hydrolysing
   ATP + 2 H2O + N Methylhydantoin -> N Carbamoylsarcosine + ADP + 2 H+ + Phosphate  (cytosol)

9. N carbamoylsarcosine amidohydrolase
   N Carbamoylsarcosine + H2O + 2 H+ -> CO2 + Ammonium + Sarcosine  (cytosol)

10. Gamma glutamyl gamma aminobutyric acid dehydrogenase
   Gamma-glutamyl-gamma-butyraldehyde + H2O + Nicotinamide adenine dinucleotide <-> Gamma-glutamyl-gamma aminobutyric acid + 2 H+ + Nicotinamide adenine dinucleotide - reduced  (cytosol)

Subsystem: Alternate Carbon and Nitrogen source, Amines and Polyamines Metabolism